RAW264_7 copy (mabouelkheirdepauw/testxml): genome-scale metabolic model of Mus musculus
File RAW264_7 copy.xml in the GitHub repository mabouelkheirdepauw/testxml.

The model has 1392 reactions, 1005 metabolites and 820 genes. Metabolites by compartment: cytoplasm 483, mitochondrion 191, extracellular 126, peroxisome 66, nucleus 50, endoplasmic_reticulum 48, lysosome 40, Golgi 1.

Subsystems (reactions, genes):
- Transport: 476, 187
- Extracellular: 228, 141
- Mitochondrial: 121, 24
- Nucleotides: 106, 48
- Exchange and demand reactions: 95, 0
- Carnitine shuttle: 52, 6
- Peroxisomal: 48, 0
- Endoplasmic Reticular: 31, 2
- Nuclear: 31, 0
- R Group Synthesis: 31, 0
- Tyrosine metabolism: 30, 30
- Glycerophospholipid Metabolism: 27, 43
- Valine: 26, 26
- Leucine: 26, 26
- and Isoleucine Metabolism: 26, 26
- Cholesterol Metabolism: 26, 24
- Pyruvate Metabolism: 25, 29
- Inositol Phosphate Metabolism: 25, 46
- Fatty acid oxidation: 24, 9
- Glycolysis/Gluconeogenesis: 21, 59
- Glycine: 21, 20
- Serine: 21, 20
- and Threonine Metabolism: 21, 20
- Folate Metabolism: 19, 10
- Urea cycle/amino group metabolism: 18, 16
- Fatty acid elongation: 17, 4
- Lysosomal: 16, 23
- Citric Acid Cycle: 16, 26
- Arginine and Proline Metabolism: 16, 11
- Sphingolipid Metabolism: 15, 11
- Pyrimidine Catabolism: 14, 14
- Tryptophan metabolism: 14, 15
- Pentose Phosphate Pathway: 14, 15
- Cysteine Metabolism: 13, 13
- Fatty acid activation: 13, 7
- Lysine Metabolism: 12, 8
- Glutamate metabolism: 11, 14
- Purine Catabolism: 11, 6
- IMP Biosynthesis: 10, 6
- Glyoxylate and Dicarboxylate Metabolism: 10, 22
- Vitamin A Metabolism: 10, 1
- Heme Biosynthesis: 9, 7
- Miscellaneous: 9, 23
- NAD Metabolism: 9, 7
- Glutathione Metabolism: 8, 13
- Pyrimidine Biosynthesis: 8, 6
- Alanine and Aspartate Metabolism: 7, 7
- peroxisome: 7, 4
- Taurine and hypotaurine metabolism: 6, 5
- Aminosugar Metabolism: 6, 9
- Ascorbate and Aldarate Metabolism: 6, 2
- Oxidative Phosphorylation: 6, 74
- Pentose and Glucuronate Interconversions: 6, 2
- Fructose and Mannose Metabolism: 6, 13
- Chondroitin sulfate degradation: 6, 4
- beta-Alanine metabolism: 5, 9
- Fatty Acid Metabolism: 5, 5
- ROS Detoxification: 5, 3
- Hyaluronan Metabolism: 5, 6
- Vitamin B6 Metabolism: 5, 3
- Propanoate Metabolism: 4, 8
- Methionine Metabolism: 4, 7
- N-Glycan Biosynthesis: 4, 1
- Galactose metabolism: 4, 5
- Starch and Sucrose Metabolism: 4, 6
- Histidine Metabolism: 4, 3
- C5-Branched dibasic acid metabolism: 4, 3
- Salvage Pathway: 3, 2
- Triacylglycerol Synthesis: 3, 9
- D-alanine metabolism: 3, 3
- Tetrahydrobiopterin: 3, 2
- Keratan sulfate degradation: 3, 4
- Heme Degradation: 2, 4
- Steroid Metabolism: 2, 3
- Vitamin D: 2, 0
- Thiamine Metabolism: 2, 1
- Reactions with no subsystem: 2, 0
- Butanoate Metabolism: 1, 1
- Golgi Apparatus: 1, 1
- Phenylalanine metabolism: 1, 1
- Tyr: 1, 1
- Phe: 1, 1
- Trp Biosynthesis: 1, 1
- Demand: 1, 0

Biomass reaction biomass: 0.396559 L-Alanine + 0.0114991 lysophosphatidic acid (homo sapiens) + 0.0486641 AMP + 0.325725 L-Arginine + 0.215408 L-Asparagine + 0.282759 L-Aspartate + 25.1735 ATP + 0.020931 Cholesterol + 0.0423732 CMP + 0.127154 L-Cysteine + 0.0036682 diacylglycerol (homo sapiens) + 0.0214953 dAMP + 0.0149374 dCMP + 0.0149374 dGMP + 0.0214953 dTMP + 0.280437 L-Glutamine + 0.424429 L-Glutamate + 0.366948 Glycine + 0.528028 glycogen; structure 2 (glycogenin-1;6-{7[1;4-Glc]; 4[1;4-Glc]}) + 0.0437109 GMP + 25.1735 H2O + 0.0134205 Hexadecanoate (n-C16:0) + 0.00338165 Hexadecenoate (n-C16:1) + 0.153863 L-Histidine + 0.259535 L-Isoleucine + 0.580614 L-Leucine + 0.351852 L-Lysine + 0.126574 L-Methionine + 0.00393147 octadecanoate (n-C18:0) + 0.00319809 octadecenoate (n-C18:1) + 0.00374169 phosphatidylinositol (homo sapiens) + 0.0315271 Phosphatidylcholine (homo sapiens) + 0.0211071 phosphatidylethanolamine (homo sapiens) + 0.00891802 phosphatidylglycerol (homo sapiens) + 0.214247 L-Phenylalanine + 0.346627 L-Proline + 0.00102465 phosphatidylserine (homo sapiens) + 0.476684 L-Serine + 0.00704971 sphingomyelin (homo sapiens) + 0.00274244 triacylglycerol (homo sapiens) + 0.303661 L-Threonine + 0.0696737 L-Tryptophan + 0.00113016 tetradecanoate (n-C14:0) + 0.156185 L-Tyrosine + 0.0460248 UMP + 0.347207 L-Valine => 25.1735 ADP + 25.1735 H+ + 25.1735 Phosphate